Latilactobacillus_curvatus_ELA204033_testmultiplegenomes (TheMEMOLab/SalmonMicrobialGenomeAtlas_SMGA): Galactose metabolism
Organism: Latilactobacillus curvatus
8 reactions and 12 genes.
The model file names no subsystems; reactions are grouped by the subsystem or pathway that their identifiers have in BiGG, VMH, KEGG or MetaCyc, so a group may be only a fragment of its pathway.

- UDPglucose <=> UDPgalactose in the cytosol. UDP glucose 4 epimerase (EC 5.1.3.2), encoded by Latilactobacillus_curvatus_ELA204033__testmultiplegenomes.RAST.CDS.1881 or Latilactobacillus_curvatus_ELA204033__testmultiplegenomes.RAST.CDS.1235 or Latilactobacillus_curvatus_ELA204033__testmultiplegenomes.RAST.CDS.27 or Latilactobacillus_curvatus_ELA204033__testmultiplegenomes.RAST.CDS.1569.
- UDPgalactose <=> UDP-D-galacto-1,4-furanose in the cytosol. UDP D galactopyranose furanomutase (EC 5.4.99.9), encoded by Latilactobacillus_curvatus_ELA204033__testmultiplegenomes.RAST.CDS.42 or Latilactobacillus_curvatus_ELA204033__testmultiplegenomes.RAST.CDS.1282.
- UDPglucose + Alpha-D-Galactose 1-phosphate <=> D-Glucose 1-phosphate + UDPgalactose in the cytosol. UDP glucose alpha D galactose 1 phosphate uridylyltransferase (EC 2.7.7.12), encoded by Latilactobacillus_curvatus_ELA204033__testmultiplegenomes.RAST.CDS.1880.
- ATP + D-Galactose => ADP + H+ + Alpha-D-Galactose 1-phosphate in the cytosol. ATP D galactose 1 phosphotransferase (EC 2.7.1.6), encoded by Latilactobacillus_curvatus_ELA204033__testmultiplegenomes.RAST.CDS.1882.
- UTP + Alpha-D-Galactose 1-phosphate => Diphosphate + UDPgalactose in the cytosol. UTP alpha D galactose 1 phosphate uridylyltransferase (EC 2.7.7.10), encoded by Latilactobacillus_curvatus_ELA204033__testmultiplegenomes.RAST.CDS.1880.
- ATP + D-Tagatose 6-phosphate <=> ADP + H+ + D-Tagatose 1,6-biphosphate in the cytosol. ATP D tagatose 6 phosphate 1 phosphotransferase (EC 2.7.1.11, 2.7.1.144, 2.7.1.56), encoded by Latilactobacillus_curvatus_ELA204033__testmultiplegenomes.RAST.CDS.296.
- H2O + N Acetyl D galactosamine 6 phosphate C8H16NO9P <=> Acetate + D Galactosamine 6 phosphate C6H14NO8P in the cytosol. N acetyl D galactosamine 6 phosphate amidohydrolase (EC 3.5.1.25), encoded by Latilactobacillus_curvatus_ELA204033__testmultiplegenomes.RAST.CDS.1780.
- nprsphis + Galactitol <=> Galactitol 1-phosphate + phis in the cytosol. Protein Npai phosphohistidine sugar Npai phosphotransferase (EC 2.7.1.69), encoded by Latilactobacillus_curvatus_ELA204033__testmultiplegenomes.RAST.CDS.31 or Latilactobacillus_curvatus_ELA204033__testmultiplegenomes.RAST.CDS.683 or Latilactobacillus_curvatus_ELA204033__testmultiplegenomes.RAST.CDS.683.